Folate biosynthesis in [Clostridium] aminophilum
Subsystem of [Clostridium]_aminophilum_RFS29_SEED_model (elenagasl/regolith-fertilization-models), a genome-scale metabolic model of [Clostridium] aminophilum. It holds 5 reactions and 3 genes.
The model file names no subsystems; reactions are grouped by the subsystem or pathway that their identifiers have in BiGG, VMH, KEGG or MetaCyc, so a group may be only a fragment of its pathway.

1. 2 amino 4 hydroxy 6 hydroxymethyl 7 8 dihydropteridine diphosphate 4 aminobenzoate 2 amino 4 hydroxydihydropteridine 6 methenyltransferase, EC 2.5.1.15
   ABEE + 2-Amino-4-hydroxy-6-hydroxymethyl-7-8-dihydropteridinediphosphate → PPi + H+ + Dihydropteroate  (cytosol_0)
   Genes: fig|1526.33.peg.2606

2. 2 amino 4 hydroxy 6 hydroxymethyl 7 8 dihydropteridine 4 aminobenzoate 2 amino 4 hydroxydihydropteridine 6 methenyltransferase, EC 2.5.1.15
   ABEE + 6-hydroxymethyl dihydropterin ⇌ H2O + Dihydropteroate  (cytosol_0)
   Genes: fig|1526.33.peg.2606

3. 7,8-dihydropteroate:L-glutamate ligase (ADP-forming), EC 6.3.2.12, 6.3.2.17
   ATP + L-Glutamate + Dihydropteroate → ADP + Phosphate + H+ + Dihydrofolate  (cytosol_0)
   Genes: fig|1526.33.peg.142 and fig|1526.33.peg.142

4. chorismate:L-glutamine aminotransferase, EC 2.6.1.85
   L-Glutamine + Chorismate ⇌ L-Glutamate + ADC  (cytosol_0)
   Genes: fig|1526.33.peg.2438

5. Tetrahydrofolate:L-glutamate gamma-ligase (ADP-forming), EC 6.3.2.17
   ATP + L-Glutamate + Tetrahydrofolate → ADP + Phosphate + H+ + THF-L-glutamate  (cytosol_0)
   Genes: fig|1526.33.peg.142 and fig|1526.33.peg.142